Achromobacter_insuavis_AXX-A_fna_assembly_RAST_fbamodel_SEED_model (opencobra/COBRA.papers): Terpenoid backbone biosynthesis
Organism: Achromobacter insuavis
12 reactions and 8 genes.
The model file names no subsystems; reactions are grouped by the subsystem or pathway that their identifiers have in BiGG, VMH, KEGG or MetaCyc, so a group may be only a fragment of its pathway.

1. dimethyallyl diphosphate:NADP+ oxidoreductase, EC 1.17.1.2
   NADPH + H+ + 1-Hydroxy-2-methyl-2-butenyl 4-diphosphate → H2O + NADP + DMAPP  (cytosol_0)
   Genes: Achromobacter_insuavis_AXX-A.fna_assembly.RAST.CDS.3724

2. Dimethylallyl-diphosphate:isopentenyl-diphosphate, EC 2.5.1.1
   Isopentenyldiphosphate + DMAPP → PPi + H+ + Geranyldiphosphate  (cytosol_0)
   Genes: Achromobacter_insuavis_AXX-A.fna_assembly.RAST.CDS.1674 and Achromobacter_insuavis_AXX-A.fna_assembly.RAST.CDS.3767

3. Geranyl-diphosphate:isopentenyl-diphosphate geranyltrans-transferase, EC 2.5.1.10
   Isopentenyldiphosphate + Geranyldiphosphate → PPi + H+ + Farnesyldiphosphate  (cytosol_0)
   Genes: Achromobacter_insuavis_AXX-A.fna_assembly.RAST.CDS.3767 and Achromobacter_insuavis_AXX-A.fna_assembly.RAST.CDS.1674

4. trans trans Farnesyl diphosphate isopentenyl diphosphate farnesyltranstransferase, EC 2.5.1.29
   Isopentenyldiphosphate + Farnesyldiphosphate → PPi + H+ + Geranylgeranyl diphosphate  (cytosol_0)
   Genes: Achromobacter_insuavis_AXX-A.fna_assembly.RAST.CDS.1674

5. Undecaprenyl diphosphate synthase, EC 2.5.1.31
   8 Isopentenyldiphosphate + Farnesyldiphosphate → 8 PPi + 8 H+ + Bactoprenyl diphosphate  (cytosol_0)
   Genes: Achromobacter_insuavis_AXX-A.fna_assembly.RAST.CDS.4571

6. 1-Deoxy-D-xylulose-5-phosphate isomeroreductase, EC 1.1.1.267
   NADP + 2-C-methyl-D-erythritol4-phosphate ⇌ NADPH + H+ + 1-deoxy-D-xylulose5-phosphate  (cytosol_0)
   Genes: Achromobacter_insuavis_AXX-A.fna_assembly.RAST.CDS.4573

7. 1-hydroxy-2-methyl-2-(E)-butenyl 4-diphosphate reductase (dmpp), EC 1.17.1.2
   NADH + H+ + 1-Hydroxy-2-methyl-2-butenyl 4-diphosphate → H2O + NAD + DMAPP  (cytosol_0)
   Genes: Achromobacter_insuavis_AXX-A.fna_assembly.RAST.CDS.3724

8. isopentenyl diphosphate NAD plus oxidoreductase, EC 1.17.1.2
   NADH + H+ + 1-Hydroxy-2-methyl-2-butenyl 4-diphosphate → H2O + NAD + Isopentenyldiphosphate  (cytosol_0)
   Genes: Achromobacter_insuavis_AXX-A.fna_assembly.RAST.CDS.3724

9. CTP: 2-C-Methyl-D-erythritol 4-phosphate cytidylyltransferase, EC 2.7.7.60
   CTP + 2-C-methyl-D-erythritol4-phosphate → PPi + 4--cytidine5-diphospho-2-C-methyl-D-erythritol  (cytosol_0)
   Genes: Achromobacter_insuavis_AXX-A.fna_assembly.RAST.CDS.3456

10. ATP 4 Cytidine 5 diphospho 2 C methyl D erythritol 2 phosphotransferase, EC 2.7.1.148
   ATP + 4--cytidine5-diphospho-2-C-methyl-D-erythritol → ADP + H+ + 2-phospho-4--cytidine5-diphospho-2-C-methyl-D-erythritol  (cytosol_0)
   Genes: Achromobacter_insuavis_AXX-A.fna_assembly.RAST.CDS.1315

11. 2 Phospho 4 cytidine 5 diphospho 2 C methyl D erythritol CMP lyase cyclizing, EC 4.6.1.12
   2-phospho-4--cytidine5-diphospho-2-C-methyl-D-erythritol ⇌ CMP + 2-C-methyl-D-erythritol2-4-cyclodiphosphate  (cytosol_0)
   Genes: Achromobacter_insuavis_AXX-A.fna_assembly.RAST.CDS.3457

12. isopentenyl-diphosphate:NAD(P)+ oxidoreductase, EC 1.17.1.2
   NADPH + H+ + 1-Hydroxy-2-methyl-2-butenyl 4-diphosphate → H2O + NADP + Isopentenyldiphosphate  (cytosol_0)
   Genes: Achromobacter_insuavis_AXX-A.fna_assembly.RAST.CDS.3724

Genes: Achromobacter_insuavis_AXX-A.fna_assembly.RAST.CDS.3724, Achromobacter_insuavis_AXX-A.fna_assembly.RAST.CDS.1674, Achromobacter_insuavis_AXX-A.fna_assembly.RAST.CDS.4573, Achromobacter_insuavis_AXX-A.fna_assembly.RAST.CDS.3457, Achromobacter_insuavis_AXX-A.fna_assembly.RAST.CDS.1315, Achromobacter_insuavis_AXX-A.fna_assembly.RAST.CDS.3456, Achromobacter_insuavis_AXX-A.fna_assembly.RAST.CDS.3767, Achromobacter_insuavis_AXX-A.fna_assembly.RAST.CDS.4571